# Selenocompound metabolism - Treponema pallidum subsp. pallidum SS14
KEGG pathway tpp00450
Organism: Treponema pallidum subsp. pallidum SS14 (Prokaryotes > Bacteria > Spirochaetota > Treponema)
The steps and any description are KEGG's general ones. This genome's genes are matched to them by orthology.
Class: Metabolism > Metabolism of other amino acids

## Reactions
- L-Selenocysteine => L-Alanine + Hydrogen selenide. L-Selenocysteine + Reduced acceptor <=> Hydrogen selenide + L-Alanine + Acceptor (R03599, EC 4.4.1.16). Catalysed by cysteine desulfurase / selenocysteine lyase: nifS1 (TPASS_0614).
- L-Selenomethionine => Selenomethionyl-tRNA(Met). ATP + L-Selenomethionine + tRNA(Met) <=> AMP + Diphosphate + Selenomethionyl-tRNA(Met) (R04773, EC 6.1.1.10). Catalysed by methionyl-tRNA synthetase: metG (TPASS_0798).
- Selenite => Hydrogen selenide. Hydrogen selenide + 3 NADP+ + 3 H2O <=> Selenite + 3 NADPH + 5 H+ (R03596, EC 1.8.1.9). Catalysed by thioredoxin reductase (NADPH): trxB (TPASS_0814).
- Methylselenic acid => Methaneselenol. 2 NADPH + 2 H+ + Methylselenic acid <=> 2 NADP+ + 2 H2O + Methaneselenol (R09372, EC 1.8.1.9). Catalysed by thioredoxin reductase (NADPH): trxB.
